Clostridium difficile R20291 (cgj-tang/MAMBO_MCMC_run): Folate Metabolism
Organism: Clostridioides difficile R20291
16 reactions and 13 genes.
The model file names no subsystems; reactions are grouped by the subsystem or pathway that their identifiers have in BiGG, VMH, KEGG or MetaCyc, so a group may be only a fragment of its pathway.

reaction | equation | compartment | EC | gene rule | PMID
AKP1: alkaline phosphatase (Dihydroneopterin) | 7,8-dihydroneopterin 3'-triphosphate(4-) + 3 H2O => Dihydroneopterin + 2 H+ + 3 phosphate | cytosol | 3.1.3.1 | - | -
DHNPA2: dihydroneopterin aldolase | Dihydroneopterin => 6-hydroxymethyl dihydropterin + glycolaldehyde | cytosol | 4.1.2.25 | 645463.20.peg.1378 | -
GCALDD: Glycolaldehyde dehydrogenase | glycolaldehyde + H2O + NAD+ => glycolate + 2 H+ + NADH | cytosol | 1.2.1.21 | - | -
DHFOR2: dihydrofolate reductase | 7,8-Dihydrofolate + NADP+ <=> Folate + NADPH | cytosol | 1.5.1.3 | 645463.20.peg.2905 or 645463.20.peg.2904 or 645463.20.peg.60 | -
FORTHFC: Formiminotetrahydrofolate cyclodeaminase (EC 4.3.1.4) | 5-Formiminotetrahydrofolate + 2 H+ <=> 5,10-Methenyltetrahydrofolate + Ammonium | cytosol | 3.2.1.18 | 645463.20.peg.711 | -
MTHFC: methenyltetrahydrofolate cyclohydrolase | H2O + 5,10-Methenyltetrahydrofolate <=> 10-Formyltetrahydrofolate + H+ | cytosol | 3.5.4.9 | (645463.20.peg.712 and 645463.20.peg.712) or 645463.20.peg.710 | -
FPGS7: folylpolyglutamate synthetase (10fthf) | 10-Formyltetrahydrofolate + ATP + 4 L-glutamate(1-) => 10-formyltetrahydrofolate-[Glu](5) + ADP + 3 H2O + H+ + phosphate | cytosol | 6.3.2.17 | 645463.20.peg.3352 and 645463.20.peg.3352 | -
MTHFD: methylenetetrahydrofolate dehydrogenase (NADP) | 5,10-Methylenetetrahydrofolate + NADP+ <=> 5,10-Methenyltetrahydrofolate + NADPH | cytosol | 1.5.1.5 | 645463.20.peg.712 and 645463.20.peg.712 | -
FPGS: folylpolyglutamate synthetase | ATP + 4 L-glutamate(1-) + 5,6,7,8-Tetrahydrofolate => pentaglutamyl folate (THF) + ADP + 3 H2O + H+ + phosphate | cytosol | 6.3.2.17 | 645463.20.peg.3304 | -
FPGS_tm: TetrahydrofolateL-glutamate gamma-ligase (ADP-forming) | ATP + L-glutamate(1-) + 5,6,7,8-Tetrahydrofolate => ADP + H+ + phosphate + Tetrahydrofolyl-[Glu](2) | cytosol | 6.3.2.17 | 645463.20.peg.3352 and 645463.20.peg.3352 | -
FTHFCL: 5-formethyltetrahydrofolate cyclo-ligase | 5-formyltetrahydrofolate(2-) + ATP => ADP + 5,10-Methenyltetrahydrofolate + phosphate | cytosol | 6.3.3.2 | 645463.20.peg.3546 | -
FTHFL: Formate-tetrahydrofolate ligase | ATP + Formate + 5,6,7,8-Tetrahydrofolate => 10-Formyltetrahydrofolate + ADP + phosphate | cytosol | 6.3.2.17 | 645463.20.peg.710 | -
HPPK: 2-amino-4-hydroxy-6-hydroxymethyldihydropteridine diphosphokinase | 2-Amino-4-hydroxy-6-hydroxymethyl-7,8-dihydropteridine + ATP => 2-Amino-4-hydroxy-6-hydroxymethyl-7,8-dihydropteridine diphosphate + AMP + H+ | cytosol | 2.7.6.3 | 645463.20.peg.1387 | -
FOLD3: dihydropteroate synthase | 2-Amino-4-hydroxy-6-hydroxymethyl-7,8-dihydropteridine diphosphate + 4-Aminobenzoate => Dihydropteroate + Diphosphate | cytosol | 2.5.1.15 | 645463.20.peg.1385 | -
METFR: methylenetetrahydrofolate reductase NADPH2 | 5-Methyltetrahydrofolate + NADP+ <=> 2 H+ + 5,10-Methylenetetrahydrofolate + NADPH | cytosol | 1.5.1.20 | 645463.20.peg.714 | -
r0792: 5-methyltetrahydrofolate:NAD+ oxidoreductase One carbon pool by folate / Methane metabolism EC:1.5.1.20 | 5-Methyltetrahydrofolate + NAD+ <=> 2 H+ + 5,10-Methylenetetrahydrofolate + NADH | cytosol | 1.5.1.20 | 645463.20.peg.714 | -